Cardiolipin Biosynthesis CL(i-12:0/i-12:0/i-20:0/i-18:0) (SMP0051326, PW052234)

Organism: Homo sapiens
Category: Metabolite Pathway / Disease

Summary:
Cardiolipin (CL) is an important component of the inner mitochondrial membrane where it constitutes about 20% of the total lipid composition. It is essential for the optimal function of numerous enzymes that are involved in mitochondrial energy metabolism. (Wikipedia) Cardiolipin biosynthesis occurs mainly in the mitochondria, but there also exists an alternative synthesis route for CDP-diacylglycerol that takes place in the endoplasmic reticulum. This second route may supplement this pathway. All membrane-localized enzymes are coloured dark green in the image. First, dihydroxyacetone phosphate (or glycerone phosphate) from glycolysis is used by the cytosolic enzyme glycerol-3-phosphate dehydrogenase [NAD(+)] to synthesize sn-glycerol 3-phosphate. Second, the mitochondrial outer membrane enzyme glycerol-3-phosphate acyltransferase esterifies an acyl-group to the sn-1 position of sn-glycerol 3-phosphate to form 1-acyl-sn-glycerol 3-phosphate (lysophosphatidic acid or LPA). Third, the enzyme 1-acyl-sn-glycerol-3-phosphate acyltransferase converts LPA into phosphatidic acid (PA or 1,2-diacyl-sn-glycerol 3-phosphate) by esterifying an acyl-group to the sn-2 position of the glycerol backbone. PA is then transferred to the inner mitochondrial membrane to continue cardiolipin synthesis. Fourth, magnesium-dependent phosphatidate cytidylyltransferase catalyzes the conversion of PA into CDP-diacylglycerol. Fifth, CDP-diacylglycerol--glycerol-3-phosphate 3-phosphatidyltransferase synthesizes phosphatidylglycerophosphate (PGP). Sixth, phosphatidylglycerophosphatase and protein-tyrosine phosphatase dephosphorylates PGP to form phosphatidylglycerol (PG). Last, cardiolipin synthase catalyzes the synthesis of cardiolipin by transferring a phosphatidyl group from a second CDP-diacylglycerol to PG. It requires a divalent metal cation cofactor. Newly synthesized cardiolipins undergo remodeling, a process carried out by the enzyme tafazzin. A mutated tafazzin gene disrupts this post-synthetic remodeling and causes Barth syndrome (BTHS), an X-linked human disease (PMID: 16973164). BTHS patients seem to lack acyl specificity and consequently, many potential cardiolipin species can exist (PMID: 16226238).

Proteins:
Phosphatidate cytidylyltransferase 2 (CDS2, O95674); Cardiolipin synthase (CRLS1, Q9UJA2); CDP-diacylglycerol--glycerol-3-phosphate 3-phosphatidyltransferase, mitochondrial (PGS1, Q32NB8); Glycerol-3-phosphate acyltransferase 1, mitochondrial (GPAM, Q9HCL2); Glycerol-3-phosphate dehydrogenase [NAD(+)], cytoplasmic (GPD1, P21695); Phosphatidylglycerophosphatase and protein-tyrosine phosphatase 1 (PTPMT1, Q8WUK0); 1-acyl-sn-glycerol-3-phosphate acyltransferase epsilon (AGPAT5, Q9NUQ2)

Metabolites:
CDP-DG(i-12:0/i-12:0); CDP-DG(i-20:0/i-18:0); CL(i-12:0/i-12:0/i-20:0/i-18:0); Coenzyme A; Cytidine monophosphate; Cytidine triphosphate; Dihydroxyacetone phosphate; Glycerol 3-phosphate; Hydrogen Ion; Isododecanoyl-CoA; LPA(i-12:0/0:0); NAD; NADH; PA(i-12:0/i-12:0); PG(i-12:0/i-12:0); PGP(i-12:0/i-12:0); Phosphate; Pyrophosphate; Water

Reactions:
1. NADH + Dihydroxyacetone phosphate + Hydrogen Ion => NAD + Glycerol 3-phosphate; enzyme: Glycerol-3-phosphate dehydrogenase [NAD(+)], cytoplasmic (GPD1)
2. Isododecanoyl-CoA + Glycerol 3-phosphate => Coenzyme A + LPA(i-12:0/0:0); enzyme: Glycerol-3-phosphate acyltransferase 1, mitochondrial (GPAM)
3. LPA(i-12:0/0:0) + Isododecanoyl-CoA => Coenzyme A + PA(i-12:0/i-12:0); enzyme: 1-acyl-sn-glycerol-3-phosphate acyltransferase epsilon (AGPAT5)
4. PA(i-12:0/i-12:0) + Cytidine triphosphate => Pyrophosphate + CDP-DG(i-12:0/i-12:0); enzyme: Phosphatidate cytidylyltransferase 2 (CDS2); EC 2.7.7.41
5. CDP-DG(i-12:0/i-12:0) + Glycerol 3-phosphate => Cytidine monophosphate + PGP(i-12:0/i-12:0); enzyme: CDP-diacylglycerol--glycerol-3-phosphate 3-phosphatidyltransferase, mitochondrial (PGS1); EC 2.7.8.5
6. Water + PGP(i-12:0/i-12:0) => PG(i-12:0/i-12:0) + Phosphate; enzyme: Phosphatidylglycerophosphatase and protein-tyrosine phosphatase 1 (PTPMT1)
7. PG(i-12:0/i-12:0) + CDP-DG(i-20:0/i-18:0) => Cytidine monophosphate + CL(i-12:0/i-12:0/i-20:0/i-18:0); enzyme: Cardiolipin synthase (CRLS1)

Linked pathways:
Glycolysis via Dihydroxyacetone phosphate

References:
PMID 16678169, PMID 21173190, PMID 22409430, PMID 18238778, PMID 16460752, PMID 24549054, PMID 7772607, PMID 14702039, PMID 17974005